# Cardiolipin Biosynthesis CL(10:0/a-15:0/a-17:0/a-17:0) (SMP0179755)

Organism: Homo sapiens
Category: Metabolite Pathway / Metabolic

## Summary
Cardiolipin (CL) is an important component of the inner mitochondrial membrane where it constitutes about 20% of the total lipid composition. It is essential for the optimal function of numerous enzymes that are involved in mitochondrial energy metabolism (Wikipedia). Cardiolipin biosynthesis occurs mainly in the mitochondria, but there also exists an alternative synthesis route for CDP-diacylglycerol that takes place in the endoplasmic reticulum. This second route may supplement this pathway. All membrane-localized enzymes are coloured dark green in the image. First, dihydroxyacetone phosphate (or glycerone phosphate) from glycolysis is used by the cytosolic enzyme glycerol-3-phosphate dehydrogenase [NAD(+)] to synthesize sn-glycerol 3-phosphate. Second, the mitochondrial outer membrane enzyme glycerol-3-phosphate acyltransferase esterifies an acyl-group to the sn-1 position of sn-glycerol 3-phosphate to form 1-acyl-sn-glycerol 3-phosphate (lysophosphatidic acid or LPA). Third, the enzyme 1-acyl-sn-glycerol-3-phosphate acyltransferase converts LPA into phosphatidic acid (PA or 1,2-diacyl-sn-glycerol 3-phosphate) by esterifying an acyl-group to the sn-2 position of the glycerol backbone. PA is then transferred to the inner mitochondrial membrane to continue cardiolipin synthesis. Fourth, magnesium-dependent phosphatidate cytidylyltransferase catalyzes the conversion of PA into CDP-diacylglycerol. Fifth, CDP-diacylglycerol--glycerol-3-phosphate 3-phosphatidyltransferase synthesizes phosphatidylglycerophosphate (PGP). Sixth, phosphatidylglycerophosphatase and protein-tyrosine phosphatase dephosphorylates PGP to form phosphatidylglycerol (PG). Last, cardiolipin synthase catalyzes the synthesis of cardiolipin by transferring a phosphatidyl group from a second CDP-diacylglycerol to PG. It requires a divalent metal cation cofactor.

## Reactions among these elements
1. Dihydroxyacetone phosphate + NADH => Glycerol 3-phosphate + NAD; catalysed by Glycerol-3-phosphate dehydrogenase [NAD(+)], cytoplasmic (GPD1)
2. Decanoyl-CoA + Glycerol 3-phosphate => Coenzyme A + LysoPA(10:0/0:0); catalysed by Glycerol-3-phosphate acyltransferase (GPAM), glycerol-3-phosphate acyltransferase
3. LysoPA(10:0/0:0) + Anteisopentadecanoyl-CoA => Coenzyme A + PA(10:0/a-15:0); catalysed by 1-Acyl-sn-glycerol-3-phosphate acyltransferase epsilon

## Proteins
Glycerol-3-phosphate dehydrogenase [NAD(+)], cytoplasmic (GPD1, P21695); 1-Acyl-sn-glycerol-3-phosphate acyltransferase epsilon (AGPAT5, Q9NUQ2); Phosphatidate cytidylyltransferase 2 (CDS2, O95674); CDP-diacylglycerol--glycerol-3-phosphate 3-phosphatidyltransferase, mitochondrial (PGS1, Q32NB8); Phosphatidylglycerophosphatase and protein-tyrosine phosphatase 1 (PTPMT1, Q8WUK0); Cardiolipin synthase (CRLS1, Q9UJA2); Glycerol-3-phosphate acyltransferase

## Genes in the diagram
GPAM

## Metabolites
Anteisopentadecanoyl-CoA; CDP-DG(a-17:0/a-17:0); Coenzyme A; Cytidine monophosphate; Cytidine triphosphate; Decanoyl-CoA; Dihydroxyacetone phosphate; Glycerol 3-phosphate; Hydrogen Ion; LysoPA(10:0/0:0); NAD; NADH; PA(10:0/a-15:0); PG(16:0/16:0); Phosphate; Pyrophosphate; Water

## References
PMID 16678169, PMID 21173190, PMID 22409430, PMID 16460752, PMID 24549054, PMID 7772607, PMID 14702039, PMID 17974005